One subsystem of AGORA2 Enterococcus faecalis SF24396, a genome-scale metabolic model of Enterococcus faecalis SF24396, version 2.01: 15 reactions and 20 genes.

1. 5-deoxyadenosine nuclosidase
   5-Deoxyadenosine + H2O => 5-deoxyribose + Adenine  (cytosol)

2. Adenosylmethionine Decarboxylase, EC 4.1.1.50
   S-Adenosyl-L-methionine + H+ => S-Adenosylmethioninamine + CO2  (cytosol)
   Rhea 15984; KEGG R00178; MetaNetX MNXR95455

3. Agmantine deiminase, EC 3.5.3.12
   agmatinium(2+) + H2O => N-Carbamoylputrescine + Ammonium  (cytosol)
   Genes: UMO_RS06440
   MetaNetX MNXR81576

4. Arginine deiminase, EC 3.5.3.6
   L-arginine + H2O => L-citrulline + Ammonium  (cytosol)
   Genes: UMO_RS03980
   MetaNetX MNXR81722

5. Carbamate kinase, EC 2.7.2.2
   ATP + CO2 + Ammonium <=> ADP + Carbamoyl phosphate + 2 H+  (cytosol)
   Genes: UMO_RS05030 or UMO_RS13965 or UMO_RS06445 or UMO_RS03990
   MetaNetX MNXR81878

6. L-Erythro-4-Hydroxyglutamate:2-Oxoglutarate Aminotransferase, EC 2.6.1.1
   2-Oxoglutarate + erythro-4-hydroxy-L-glutamate(1-) => 4-hydroxy-2-oxoglutarate(2-) + L-glutamate  (cytosol)
   Genes: UMO_RS04035 or UMO_RS13230 or UMO_RS07115
   MetaNetX MNXR33771

7. 2-dehydro-3-deoxy-phosphogluconate aldolase, EC 4.1.2.14
   4-hydroxy-2-oxoglutarate(2-) <=> glyoxylate + Pyruvate  (cytosol)
   Genes: (UMO_RS05210 or UMO_RS16250) and (UMO_RS16250 or UMO_RS05210)
   MetaNetX MNXR1487

8. glutamate 5-kinase, EC 2.7.2.11
   ATP + L-glutamate => ADP + L-Glutamate 5-phosphate  (cytosol)
   Genes: 1158665.3.97.peg
   MetaNetX MNXR32778

9. Glutamate-5-semialdehyde dehydrogenase, reversible, EC 1.2.1.41
   L-Glutamate 5-phosphate + H+ + NADPH <=> L-Glutamate 5-semialdehyde + NADP+ + phosphate  (cytosol)
   Genes: 1158665.3.96.peg
   MetaNetX MNXR2454

10. ornithine transacetylase, EC 2.3.1.35
   N(2)-acetyl-L-ornithine + L-glutamate <=> N-acetyl-L-glutamate(2-) + Ornithine  (cytosol)
   Genes: 1158665.3.2124_17.peg or 1158665.3.2611_17.peg
   MetaNetX MNXR32051

11. ornithine cyclodeaminase, EC 4.3.1.12
   Ornithine => Ammonium + L-proline  (cytosol)
   Genes: 1158665.3.171.peg or 1158665.3.511.peg
   MetaNetX MNXR83536

12. L-ProlineNADP+ 5-oxidoreductase, EC 1.5.1.2
   NADP+ + L-proline <=> 1-Pyrroline-5-carboxylate + 2 H+ + NADPH  (cytosol)
   Genes: UMO_RS13460 or UMO_RS07450
   MetaNetX MNXR7299

13. L-ProlineNAD+ 5-Oxidoreductase, EC 1.5.1.2, 1.5.99.8
   NAD+ + L-proline => 1-Pyrroline-5-carboxylate + 2 H+ + NADH  (cytosol)
   Genes: UMO_RS13460 or UMO_RS07450
   Rhea 14108; KEGG R01248; MetaNetX MNXR102303

14. ornithine transaminase, EC 2.6.1.13
   2-Oxoglutarate + Ornithine => L-Glutamate 5-semialdehyde + L-glutamate  (cytosol)
   MetaNetX MNXR32050

15. methylthioadenosine nucleosidase, EC 3.2.2.16
   5-Methylthioadenosine + H2O => 5-Methylthio-D-ribose + Adenine  (cytosol)
   Genes: UMO_RS14515 and UMO_RS14515
   MetaNetX MNXR3638

Subsystem: Arginine and proline metabolism